output_pathwaytools_IAI1 (PaulineGHG/aucomana): L-threonine degradation III (to methylglyoxal)
Organism: an organism or community that the file does not name
3 reactions and 2 genes.

- L-threonine + NAD+ => L-2-amino-3-oxobutanoate + NADH + H+ in the cytosol. threonine 3-dehydrogenase, NAD(P)-binding, encoded by ECIAI1_3789.
- L-2-amino-3-oxobutanoate + H+ => aminoacetone + CO2 in the cytosol. L-2-amino-3-oxobutanoate decarboxylation (spontaneous), no gene assigned.
- aminoacetone + H2O + dioxygen => methylglyoxal + ammonium + hydrogen peroxide in the cytosol. tyramine oxidase, copper-requiring, encoded by ECIAI1_1386.

Genes: ECIAI1_1386, ECIAI1_3789